A KEGG organism pathway
Organism: Thermococcus radiotolerans (Prokaryotes > Archaea > Methanobacteriota > Thermococcus)
Projected from a reference pathway through KEGG orthologs, so not all of it need apply to this organism.

Reaction sequence 1:
(1) alpha-D-Glucose => alpha-D-Glucose 6-phosphate. alpha-D-Glucose + ADP <=> alpha-D-Glucose 6-phosphate + AMP (R09085, EC 2.7.1.147). Catalysed by ADP-dependent phosphofructokinase/glucokinase: A3L10_00730, A3L10_04695.
(2) alpha-D-Glucose 6-phosphate <=> D-Fructose 6-phosphate (R13199, EC 5.3.1.9). Catalysed by glucose-6-phosphate isomerase, archaeal: A3L10_04700.
(3) D-Fructose 6-phosphate => D-Fructose 1,6-bisphosphate. ADP + D-Fructose 6-phosphate <=> AMP + D-Fructose 1,6-bisphosphate (R05805, EC 2.7.1.146). Catalysed by ADP-dependent phosphofructokinase/glucokinase: A3L10_00730, A3L10_04695.
(4) D-Fructose 1,6-bisphosphate <=> Glycerone phosphate + D-Glyceraldehyde 3-phosphate (R01068, EC 4.1.2.13). Catalysed by fructose 1,6-bisphosphate aldolase/phosphatase: A3L10_07790; fructose-bisphosphate aldolase, class I: A3L10_01440.
(5) Glycerone phosphate <=> D-Glyceraldehyde 3-phosphate. D-Glyceraldehyde 3-phosphate <=> Glycerone phosphate (R01015, EC 5.3.1.1). Catalysed by triosephosphate isomerase (TIM): A3L10_08500.
(6) D-Glyceraldehyde 3-phosphate <=> 3-Phospho-D-glyceroyl phosphate. D-Glyceraldehyde 3-phosphate + Orthophosphate + NAD+ <=> 3-Phospho-D-glyceroyl phosphate + NADH + H+ (R01061, EC 1.2.1.59). Catalysed by glyceraldehyde-3-phosphate dehydrogenase (NAD(P)+) (phosphorylating): A3L10_02640. Alternatively: D-Glyceraldehyde 3-phosphate + Orthophosphate + NADP+ <=> 3-Phospho-D-glyceroyl phosphate + NADPH + H+ (R01063, EC 1.2.1.59). Catalysed by glyceraldehyde-3-phosphate dehydrogenase (NAD(P)+) (phosphorylating): A3L10_02640.
(7) 3-Phospho-D-glyceroyl phosphate <=> 3-Phospho-D-glycerate. ATP + 3-Phospho-D-glycerate <=> ADP + 3-Phospho-D-glyceroyl phosphate (R01512, EC 2.7.2.3). Catalysed by phosphoglycerate kinase: A3L10_00885.
  Alternative to steps 6-7: D-Glyceraldehyde 3-phosphate => 3-Phospho-D-glycerate. D-Glyceraldehyde 3-phosphate + H2O + 2 Oxidized ferredoxin <=> 3-Phospho-D-glycerate + 2 H+ + 2 Reduced ferredoxin (R07159, EC 1.2.7.6). Catalysed by glyceraldehyde-3-phosphate dehydrogenase (ferredoxin): A3L10_07815.
(8) 3-Phospho-D-glycerate <=> 2-Phospho-D-glycerate. 2-Phospho-D-glycerate <=> 3-Phospho-D-glycerate (R01518, EC 5.4.2.12). Catalysed by 2,3-bisphosphoglycerate-independent phosphoglycerate mutase: A3L10_03625.
(9) 2-Phospho-D-glycerate <=> Phosphoenolpyruvate. 2-Phospho-D-glycerate <=> Phosphoenolpyruvate + H2O (R00658, EC 4.2.1.11). Catalysed by enolase 1/2/3: A3L10_05325, eno (A3L10_08360).
(10) Phosphoenolpyruvate => Pyruvate. ATP + Pyruvate <=> ADP + Phosphoenolpyruvate (R00200, EC 2.7.1.40). Catalysed by pyruvate kinase: A3L10_01910.

Reaction sequence 2:
(1) 3-Phospho-D-glycerate => 3-Phosphonooxypyruvate. 3-Phospho-D-glycerate + NAD+ <=> 3-Phosphonooxypyruvate + NADH + H+ (R01513, EC 1.1.1.95). Catalysed by D-3-phosphoglycerate dehydrogenase / 2-oxoglutarate reductase: A3L10_07500.
(2) 3-Phosphonooxypyruvate => O-Phospho-L-serine. O-Phospho-L-serine + 2-Oxoglutarate <=> 3-Phosphonooxypyruvate + L-Glutamate (R04173, EC 2.6.1.52). Catalysed by phosphoserine transaminase: A3L10_05585.
(3) O-Phospho-L-serine => L-Serine. O-Phospho-L-serine + H2O <=> L-Serine + Orthophosphate (R00582, EC 3.1.3.3). Catalysed by phosphoserine phosphatase: A3L10_00010.

Reaction sequence 3:
(1) D-Fructose 6-phosphate <=> D-arabino-Hex-3-ulose 6-phosphate. D-arabino-Hex-3-ulose 6-phosphate <=> D-Fructose 6-phosphate (R05339, EC 5.3.1.27). Catalysed by 3-hexulose-6-phosphate synthase / 6-phospho-3-hexuloisomerase: A3L10_04210.
(2) D-arabino-Hex-3-ulose 6-phosphate <=> D-Ribulose 5-phosphate. D-Ribulose 5-phosphate + Formaldehyde <=> D-arabino-Hex-3-ulose 6-phosphate (R05338, EC 4.1.2.43). Catalysed by 3-hexulose-6-phosphate synthase / 6-phospho-3-hexuloisomerase: A3L10_04210.
(3) D-Ribulose 5-phosphate <=> D-Ribose 5-phosphate. D-Ribose 5-phosphate <=> D-Ribulose 5-phosphate (R01056, EC 5.3.1.6). Catalysed by ribose 5-phosphate isomerase A: A3L10_05015.

Reaction sequence 4 (genes listed for only part of it):
(1) Glycine + Lipoylprotein <=> [Protein]-S8-aminomethyldihydrolipoyllysine + CO2 (R03425, EC 1.4.4.2). Catalysed by glycine cleavage system P protein (glycine dehydrogenase) subunit 1: A3L10_04515; glycine cleavage system P protein (glycine dehydrogenase) subunit 2: A3L10_04520.
(2) [Protein]-S8-aminomethyldihydrolipoyllysine + Tetrahydrofolate <=> Dihydrolipoylprotein + 5,10-Methylenetetrahydrofolate + Ammonia (R04125, EC 2.1.2.10). Catalysed by glycine cleavage system T protein (aminomethyltransferase): A3L10_07770.
(3) Dihydrolipoylprotein => Lipoylprotein. Reaction R03815. No gene is listed for this step.
(4) From the substrate of step 2: Glycine + Tetrahydrofolate => Ammonia + 5,10-Methylenetetrahydrofolate. Glycine + Tetrahydrofolate + NAD+ <=> 5,10-Methylenetetrahydrofolate + Ammonia + CO2 + NADH + H+ (R01221, EC 1.4.1.27). Catalysed by glycine cleavage system P protein (glycine dehydrogenase) subunit 1: A3L10_04515; glycine cleavage system P protein (glycine dehydrogenase) subunit 2: A3L10_04520; glycine cleavage system T protein (aminomethyltransferase): A3L10_07770; glycine cleavage system H protein: A3L10_06485.

Reaction sequence 5 (genes listed for only part of it):
(1) Propanoyl-CoA => (S)-Methylmalonyl-CoA. Reaction R01859. No gene is listed for this step.
(2) (S)-Methylmalonyl-CoA => (R)-Methylmalonyl-CoA. (R)-Methylmalonyl-CoA <=> (S)-Methylmalonyl-CoA (R02765, EC 5.1.99.1). Catalysed by methylmalonyl-CoA/ethylmalonyl-CoA epimerase: A3L10_00495.
(3) (R)-Methylmalonyl-CoA <=> Succinyl-CoA (R00833, EC 5.4.99.2). Catalysed by methylmalonyl-CoA mutase, N-terminal domain: A3L10_00280; methylmalonyl-CoA mutase, C-terminal domain: A3L10_00485.

Further reactions:
  Fumarate <=> (S)-Malate. (S)-Malate <=> Fumarate + H2O (R01082, EC 4.2.1.2). Catalysed by fumarate hydratase subunit alpha: A3L10_07495; fumarate hydratase subunit beta: A3L10_07490.
  Acetoacetyl-CoA <=> Acetyl-CoA. 2 Acetyl-CoA <=> CoA + Acetoacetyl-CoA (R00238, EC 2.3.1.9). Catalysed by acetyl-CoA C-acetyltransferase: A3L10_06660.
  Acetyl-CoA <=> Pyruvate. 2 Reduced ferredoxin + Acetyl-CoA + CO2 + 2 H+ <=> 2 Oxidized ferredoxin + Pyruvate + CoA (R01196, EC 1.2.7.1, 1.2.7.11). Catalysed by pyruvate ferredoxin oxidoreductase alpha subunit: porA (A3L10_07595); pyruvate ferredoxin oxidoreductase beta subunit: A3L10_07600; pyruvate ferredoxin oxidoreductase delta subunit: porD (A3L10_07590); 2-oxoglutarate/2-oxoacid ferredoxin oxidoreductase subunit alpha: A3L10_02905, A3L10_02920; 2-oxoglutarate/2-oxoacid ferredoxin oxidoreductase subunit beta: A3L10_02910, A3L10_02925; 2-oxoisovalerate/pyruvate ferredoxin oxidoreductase gamma subunit: A3L10_07570.
  Pyruvate => Phosphoenolpyruvate. ATP + Pyruvate + H2O <=> AMP + Phosphoenolpyruvate + Orthophosphate (R00199, EC 2.7.9.2). Catalysed by pyruvate, water dikinase: A3L10_04990.
  Phosphoenolpyruvate => Oxaloacetate. Orthophosphate + Oxaloacetate <=> H2O + Phosphoenolpyruvate + CO2 (R00345, EC 4.1.1.31). Catalysed by phosphoenolpyruvate carboxylase: A3L10_00985.
  (2S)-Ethylmalonyl-CoA <=> (2R)-Ethylmalonyl-CoA (R09979, EC 5.1.99.1). Catalysed by methylmalonyl-CoA/ethylmalonyl-CoA epimerase: A3L10_00495.
  CO2 + D-Ribulose 1,5-bisphosphate => 3-Phospho-D-glycerate. D-Ribulose 1,5-bisphosphate + CO2 + H2O <=> 2 3-Phospho-D-glycerate (R00024, EC 4.1.1.39). Catalysed by ribulose-bisphosphate carboxylase large chain: A3L10_06225.
  D-Fructose 1,6-bisphosphate => D-Fructose 6-phosphate. D-Fructose 1,6-bisphosphate + H2O <=> D-Fructose 6-phosphate + Orthophosphate (R00762, EC 3.1.3.11). Catalysed by fructose 1,6-bisphosphate aldolase/phosphatase: A3L10_07790.
  D-Erythrose 4-phosphate + Glycerone phosphate => Sedoheptulose 1,7-bisphosphate. Sedoheptulose 1,7-bisphosphate <=> Glycerone phosphate + D-Erythrose 4-phosphate (R01829, EC 4.1.2.13). Catalysed by fructose-bisphosphate aldolase, class I: A3L10_01440.
  Pyruvate => Oxaloacetate. ATP + Pyruvate + HCO3- <=> ADP + Orthophosphate + Oxaloacetate (R00344, EC 6.4.1.1). Catalysed by pyruvate carboxylase subunit B: A3L10_01435.
  Succinyl-CoA <=> 2-Oxoglutarate. 2 Reduced ferredoxin + Succinyl-CoA + CO2 + 2 H+ <=> 2 Oxidized ferredoxin + 2-Oxoglutarate + CoA (R01197, EC 1.2.7.11, 1.2.7.3). Catalysed by 2-oxoglutarate/2-oxoacid ferredoxin oxidoreductase subunit alpha: A3L10_02905, A3L10_02920; 2-oxoglutarate/2-oxoacid ferredoxin oxidoreductase subunit beta: A3L10_02910, A3L10_02925; 2-oxoglutarate ferredoxin oxidoreductase subunit delta: A3L10_02900; 2-oxoglutarate ferredoxin oxidoreductase subunit gamma: A3L10_02915, A3L10_02930.
  D-Ribulose 1,5-bisphosphate => 2-Phosphoglycolate + 3-Phospho-D-glycerate. D-Ribulose 1,5-bisphosphate + Oxygen <=> 3-Phospho-D-glycerate + 2-Phosphoglycolate (R03140, EC 4.1.1.39). Catalysed by ribulose-bisphosphate carboxylase large chain: A3L10_06225.
  Glycine => L-Serine. 5,10-Methylenetetrahydrofolate + Glycine + H2O <=> Tetrahydrofolate + L-Serine (R00945, EC 2.1.2.1). Catalysed by glycine hydroxymethyltransferase: A3L10_01770.
  D-Glycerate => 2-Phospho-D-glycerate. D-Glycerate + ATP <=> 2-Phospho-D-glycerate + ADP (R08572, EC 2.7.1.165). Catalysed by glycerate 2-kinase: A3L10_06140.
  (S)-Malate <=> Pyruvate. (S)-Malate + NAD+ <=> Pyruvate + CO2 + NADH + H+ (R00214, EC 1.1.1.38). Catalysed by malate dehydrogenase (oxaloacetate-decarboxylating): A3L10_07485.
  Coenzyme M 7-mercaptoheptanoylthreonine-phosphate heterodisulfide => Coenzyme B + Coenzyme M. Coenzyme B + Coenzyme M + 2 Reduced ferredoxin + 2 CO2 + 2 H+ <=> Coenzyme M 7-mercaptoheptanoylthreonine-phosphate heterodisulfide + 2 Oxidized ferredoxin + 2 Formate (R11944, EC 1.8.98.6). Catalysed by formate dehydrogenase (coenzyme F420) alpha subunit: A3L10_09785.
  CO2 <=> CO. CO + H2O + 2 Oxidized ferredoxin <=> CO2 + 2 Reduced ferredoxin + 2 H+ (R07157, EC 1.2.7.4). Catalysed by anaerobic carbon-monoxide dehydrogenase iron sulfur subunit: A3L10_07630; anaerobic carbon-monoxide dehydrogenase catalytic subunit: A3L10_07625.
  Fumarate <=> Succinate. Fumarate + Coenzyme M + Coenzyme B <=> Succinate + Coenzyme M 7-mercaptoheptanoylthreonine-phosphate heterodisulfide (R10660, EC 1.3.4.1). Catalysed by fumarate reductase (CoM/CoB) subunit B: A3L10_02300.
  D-Ribose 5-phosphate <=> 5-Phospho-alpha-D-ribose 1-diphosphate. ATP + D-Ribose 5-phosphate <=> AMP + 5-Phospho-alpha-D-ribose 1-diphosphate (R01049, EC 2.7.6.1). Catalysed by ribose-phosphate pyrophosphokinase: A3L10_07145.
  2-Oxoglutarate <=> L-Glutamate. L-Glutamate + NADP+ + H2O <=> 2-Oxoglutarate + Ammonia + NADPH + H+ (R00248, EC 1.4.1.3). Catalysed by glutamate dehydrogenase (NAD(P)+): A3L10_05050.
  D-Glyceraldehyde => D-Glycerate. D-Glyceraldehyde + H2O + Oxidized ferredoxin <=> D-Glycerate + H+ + Reduced ferredoxin (R08571, EC 1.2.7.5). Catalysed by aldehyde:ferredoxin oxidoreductase: A3L10_02065, A3L10_03610, A3L10_05160, A3L10_06915.
  alpha-D-Glucose 6-phosphate <=> beta-D-Fructose 6-phosphate (R02740, EC 5.3.1.9). Catalysed by glucose-6-phosphate isomerase, archaeal: A3L10_04700.
  Ammonia => Carbamoyl phosphate. ATP + Ammonia + HCO3- <=> ADP + Carbamoyl phosphate + H2O (R00150, EC 2.7.2.2). Catalysed by carbamate kinase: A3L10_07830.
  Formate => CO2. Formate + Coenzyme F420 <=> CO2 + Reduced coenzyme F420 (R10797, EC 1.17.98.3). Catalysed by formate dehydrogenase (coenzyme F420) alpha subunit: A3L10_09785.

The pathway described above: Carbon metabolism - Thermococcus radiotolerans
KEGG pathway trl01200
Class: Pathway map

Modules complete in this genome:
  Serine biosynthesis, glycerate-3P => serine (M00020)
  Glycolysis, core module involving three-carbon compounds (M00002)
  PRPP biosynthesis, ribose-5P => PRPP (M00005)
  Glycolysis (Embden-Meyerhof pathway), glucose => pyruvate (M00001)
  Pentose phosphate pathway, archaea, fructose-6P => ribose-5P (M00580)
  Pyruvate oxidation, pyruvate => acetyl-CoA (M00307)
